A KEGG organism pathway
Organism: Cupriavidus necator NH9 (Prokaryotes > Bacteria > Betaproteobacteria > Cupriavidus)
The steps and any description are KEGG's general ones. This genome's genes are matched to them by orthology.

Reactions
- O-1-Alk-1-enyl-2-acyl-sn-glycero-3-phosphoethanolamine => 1-Alkenyl-2-acylglycerol. O-1-Alk-1-enyl-2-acyl-sn-glycero-3-phosphoethanolamine + H2O <=> 1-Alkenyl-2-acylglycerol + Ethanolamine phosphate (R07381, EC 3.1.4.3). Catalysed by phospholipase C: BJN34_14670, BJN34_24325, BJN34_27495, BJN34_28685.
- O-1-Alk-1-enyl-2-acyl-sn-glycero-3-phosphoethanolamine => 2-Acyl-1-(1-alkenyl)-sn-glycero-3-phosphate. O-1-Alk-1-enyl-2-acyl-sn-glycero-3-phosphoethanolamine + H2O <=> 2-Acyl-1-(1-alkenyl)-sn-glycero-3-phosphate + Ethanolamine (R07385, EC 3.1.4.4). Catalysed by phospholipase D1/2: BJN34_25830.

This pathway is Ether lipid metabolism - Cupriavidus necator NH9.
KEGG pathway cuh00565
Class: Metabolism > Lipid metabolism
